One subsystem of allOutput (diCenzo-GC/S_meliloti_pSymA_swapping), a genome-scale metabolic model of an organism or community that the file does not name: 6 reactions and 8 genes.
The model file names no subsystems; reactions are grouped by the subsystem or pathway that their identifiers have in BiGG, VMH, KEGG or MetaCyc, so a group may be only a fragment of its pathway.

reaction | equation | compartment | EC | gene rule | PMID
Propinol adenylate:CoA ligase (AMP-forming) | CoA + Propionyladenylate → AMP + Propionyl-CoA | cytosol | 6.2.1.1, 6.2.1.17 | Annotated_BL225C.CDS.10228 or Annotated_BL225C.CDS.10230 or Annotated_BL225C.CDS.9594 | -
Propanoate:CoA ligase (ADP-forming) | CoA + ATP + Propionate ⇌ Phosphate + ADP + Propionyl-CoA | cytosol | 6.2.1.13 | Annotated_BL225C.CDS.10228 or Annotated_BL225C.CDS.10230 or Annotated_BL225C.CDS.9594 | -
acetyl-CoA:phosphate acetyltransferase | H+ + Phosphate + Propionyl-CoA ⇌ CoA + Propionyl phosphate | cytosol | 2.3.1.-, 2.3.1.222, 2.3.1.8 | Annotated_BL225C.CDS.12426 or (Annotated_BL225C.CDS.11280) | -
ATP:acetate phosphotransferase | H+ + ATP + Propionate ⇌ ADP + Propionyl phosphate | cytosol | 2.7.2.1, 2.7.2.15 | Annotated_BL225C.CDS.12540 or (Annotated_BL225C.CDS.11281) | -
Glycerone-phosphate phospho-lyase | Glycerone-phosphate → H+ + Phosphate + 2-Oxopropanal | cytosol | 4.2.3.3 | Annotated_BL225C.CDS.10402 | -
Propanoate:CoA ligase (AMP-forming) | PPi + Propionyladenylate → H+ + ATP + Propionate | cytosol | 6.2.1.1, 6.2.1.17 | Annotated_BL225C.CDS.10228 or Annotated_BL225C.CDS.10230 or Annotated_BL225C.CDS.9594 | -

Genes: Annotated_BL225C.CDS.10228, Annotated_BL225C.CDS.10230, Annotated_BL225C.CDS.9594, Annotated_BL225C.CDS.12426, Annotated_BL225C.CDS.11280, Annotated_BL225C.CDS.10402, Annotated_BL225C.CDS.12540, Annotated_BL225C.CDS.11281

Subsystem: Propanoate metabolism